One subsystem of AGORA2 Escherichia coli FRIK1997, a genome-scale metabolic model of Escherichia coli FRIK1997, version 2.01: 23 reactions and 22 genes.

1. Carbamoyl-Phosphate Synthase (Glutamine-Hydrolysing), EC 6.3.5.5
   2 ATP + L-glutamine + H2O + Bicarbonate -> 2 ADP + Carbamoyl phosphate + L-glutamate + 2 H+ + phosphate  (cytosol)
   Genes: 1005480.3.158_4.peg or 1005480.3.159_1.peg
   Rhea 18636; KEGG R00575; MetaNetX MNXR96485

2. aspartate carbamoyltransferase, EC 2.1.3.2
   L-aspartate + Carbamoyl phosphate -> N-Carbamoyl-L-aspartate + H+ + phosphate  (cytosol)
   Genes: 1005480.3.5361_5.peg
   Rhea 20016; KEGG R01397; MetaNetX MNXR96080

3. Dihydroorotase, EC 3.5.2.3
   (S)-dihydroorotate + H2O <-> N-Carbamoyl-L-aspartate + H+  (cytosol)
   Genes: 1005480.3.1553_6.peg
   Rhea 24299; KEGG R01993; MetaNetX MNXR97428

4. CTP Synthase (Glutamine), EC 6.3.4.2
   ATP + L-glutamine + H2O + UTP -> ADP + CTP + L-glutamate + 2 H+ + phosphate  (cytosol)
   Genes: 1005480.3.3710_19.peg
   Rhea 26429; KEGG R00573; MetaNetX MNXR96945

5. dihydoorotic acid dehydrogenase (quinone8), EC 1.3.5.2
   (S)-dihydroorotate + Ubiquinone-8 -> Orotate + Ubiquinol-8  (cytosol)
   Genes: 1005480.3.1209_12.peg
   MetaNetX MNXR68704

6. Orotidine-5-phosphate pyrophosphate phosphoribosyltransferase, EC 2.4.2.10
   Orotate + 5-Phospho-alpha-D-ribose 1-diphosphate -> Orotidine 5-phosphate + Diphosphate  (cytosol)
   Genes: 1005480.3.4650_13.peg
   MetaNetX MNXR69599

7. Orotidine-5-Phosphate Decarboxylase, EC 4.1.1.23
   H+ + Orotidine 5-phosphate -> CO2 + UMP  (cytosol)
   Genes: 1005480.3.1970_14.peg
   Rhea 11599; KEGG R00965; MetaNetX MNXR102190

8. dihydroorotic acid (menaquinone-8), EC 1.3.5.2
   (S)-dihydroorotate + Menaquinone 8 -> Menaquinol 8 + Orotate  (cytosol)
   Genes: 1005480.3.1209_12.peg
   MetaNetX MNXR26702

9. Uridine Kinase (ATP:Uridine), EC 2.7.1.213, 2.7.1.48
   ATP + Uridine -> ADP + H+ + UMP  (cytosol)
   Genes: BC48_RS15730 or WP_001295424.1 or (BC48_RS20050 or WP_000808389.1)
   KEGG R00964; MetaNetX MNXR105162

10. cytidine kinase (dCTP:Cytidine), EC 2.7.1.48
   Cytidine + dCTP -> CMP + dCDP + H+  (cytosol)
   Genes: BC48_RS15730 or (BC48_RS20050 or WP_000808389.1)
   MetaNetX MNXR73903

11. cytidine kinase (dUTP:Cytidine), EC 2.7.1.48
   Cytidine + dUTP -> CMP + dUDP + H+  (cytosol)
   Genes: BC48_RS15730 or (WP_000808389.1 or BC48_RS20050)
   MetaNetX MNXR73904

12. cytidine kinase (dATP:Cytidine), EC 2.7.1.48
   Cytidine + dATP -> CMP + dADP + H+  (cytosol)
   Genes: BC48_RS15730 or (WP_000808389.1 or BC48_RS20050)
   MetaNetX MNXR59265

13. cytidine kinase (dGTP:Cytidine), EC 2.7.1.48
   Cytidine + dGTP -> CMP + dGDP + H+  (cytosol)
   Genes: BC48_RS15730 or (WP_000808389.1 or BC48_RS20050)
   MetaNetX MNXR73843

14. cytidine kinase (dTTP:Cytidine), EC 2.7.1.48
   Cytidine + dTTP -> CMP + dTDP + H+  (cytosol)
   Genes: BC48_RS15730 or (BC48_RS20050 or WP_000808389.1)
   MetaNetX MNXR73844

15. uridine kinase (GTP:Uridine), EC 2.7.1.48
   GTP + Uridine -> GDP + H+ + UMP  (cytosol)
   Genes: BC48_RS15730 or WP_001295424.1 or (WP_000808389.1 or BC48_RS20050)
   KEGG R00968; MetaNetX MNXR105163

16. uridine kinase (ITP:Uridine), EC 2.7.1.48
   ITP(3-) + Uridine -> H+ + IDP(3-) + UMP  (cytosol)
   Genes: BC48_RS15730 or WP_001295424.1 or (BC48_RS20050 or WP_000808389.1)
   KEGG R00970; MetaNetX MNXR105164

17. uridine kinase (UTP:Uridine), EC 2.7.1.48
   Uridine + UTP -> H+ + UDP + UMP  (cytosol)
   Genes: BC48_RS15730 or (WP_000808389.1 or BC48_RS20050)
   MetaNetX MNXR73712

18. uridine kinase (dCTP:Uridine), EC 2.7.1.48
   dCTP + Uridine -> dCDP + H+ + UMP  (cytosol)
   Genes: BC48_RS15730 or (BC48_RS20050 or WP_000808389.1)
   MetaNetX MNXR73895

19. uridine kinase (dUTP:Uridine), EC 2.7.1.48
   dUTP + Uridine -> dUDP + H+ + UMP  (cytosol)
   Genes: BC48_RS15730 or (WP_000808389.1 or BC48_RS20050)
   MetaNetX MNXR73896

20. uridine kinase (dATP:Uridine), EC 2.7.1.48
   dATP + Uridine -> dADP + H+ + UMP  (cytosol)
   Genes: BC48_RS15730 or (BC48_RS20050 or WP_000808389.1)
   MetaNetX MNXR59266

21. uridine kinase (dGTP:Uridine), EC 2.7.1.48
   dGTP + Uridine -> dGDP + H+ + UMP  (cytosol)
   Genes: BC48_RS15730 or (WP_000808389.1 or BC48_RS20050)
   MetaNetX MNXR73814

22. uridine kinase (dTTP:Uridine), EC 2.7.1.48
   dTTP + Uridine -> dTDP + H+ + UMP  (cytosol)
   Genes: BC48_RS15730 or (BC48_RS20050 or WP_000808389.1)
   MetaNetX MNXR73845

23. yUMP synthetase, EC 4.2.1.70
   alpha-D-Ribose 5-phosphate + uracil <-> H2O + Pseudouridine 5-phosphate  (cytosol)
   Genes: (BC48_RS22065 and BC48_RS17650) or (BC48_RS16995 and (WP_000846342.1 or BC48_RS08365) and BC48_RS01000 and (BC48_RS19020 or WP_000079092.1) and BC48_RS09155 and BC48_RS10720)
   MetaNetX MNXR70083

Genes: 1005480.3.5361_5.peg, 1005480.3.158_4.peg, 1005480.3.159_1.peg, 1005480.3.3710_19.peg, 1005480.3.1209_12.peg, 1005480.3.1553_6.peg, 1005480.3.1970_14.peg, 1005480.3.4650_13.peg, BC48_RS15730, WP_001295424.1, BC48_RS20050, WP_000808389.1, BC48_RS22065, BC48_RS17650, BC48_RS16995, WP_000846342.1, BC48_RS08365, BC48_RS01000, BC48_RS19020, WP_000079092.1, BC48_RS09155, BC48_RS10720

Subsystem: Pyrimidine synthesis